One subsystem of 1122925.3 (emmamglass/ProbioticsAndWomensHealth), a genome-scale metabolic model of Paenibacillus sanguinis 2301083 = DSM 16941: 8 reactions and 12 genes.
The model file names no subsystems; reactions are grouped by the subsystem or pathway that their identifiers have in BiGG, VMH, KEGG or MetaCyc, so a group may be only a fragment of its pathway.
Identifiers like plen:EIM92_22045 are KEGG genes, often of other species, which seem to stand in for this genome's matching genes.

1. (S)-3-Hydroxybutanoyl-CoA:NADP+ oxidoreductase, EC 1.1.1.157
   NADPH + H+ + Acetoacetyl-CoA <-> (S)-3-Hydroxybutyryl-CoA + NADP  (cytosol)
   Genes: plen:EIM92_22045 or plut:EI981_10580

2. Catechol:oxygen 2,3-oxidoreductase(decyclizing), EC 1.13.11.2
   Catechol + O2 -> 2-Hydroxymuconic semialdehyde + H+  (cytosol)
   Genes: plut:EI981_11810

3. 2,3-dihydroxybenzenesulfonate 2,3-dioxygenase, EC 1.13.11.2
   3-Sulfocatechol + H2O + O2 -> 2-Hydroxymuconate + 2 H+ + Sulfite  (cytosol)
   Genes: plut:EI981_11810

4. 2-Hydroxy-4-oxobutane-1,2,4-tricarboxylate 2,3-hydro-lyase, EC 4.2.1.83
   4-Carboxy-4-hydroxy-2-oxoadipate <-> 4-Oxalomesaconate + H2O  (cytosol)
   Genes: paej:H70737_19345 or mgo:AFA91_01510 or sagu:CDO87_02630 or mse:Msed_1056

5. 4-Carboxymethylbut-3-en-4-olide enol-lactonohydrolase, EC 3.1.1.24
   3-oxoadipate-enol-lactone + H2O <-> 3-Oxoadipate + H+  (cytosol)
   Genes: ssp:SSP1899 or plen:EIM92_08210 or bdo:EL88_16405

6. 2,5-Dihydro-5-oxofuran-2-acetate lyase (decyclizing), EC 5.5.1.1
   cis,cis-Muconate + H+ <-> (+)-Muconolactone  (cytosol)
   Genes: far:ABE41_002780

7. 4-Hydroxy-4-Methyl-2-Oxoglutarate Pyruvate-Lyase (Pyruvate-Forming), EC 4.1.3.17
   Parapyruvate <-> 2 Pyruvate  (cytosol)
   Genes: pseg:D3H65_30335

8. 4-Carboxy-4-Hydroxy-2-Oxoadipate Oxaloacetate-Lyase (Pyruvate-Forming), EC 4.1.3.17
   4-Carboxy-4-hydroxy-2-oxoadipate <-> Pyruvate + Oxaloacetate  (cytosol)
   Genes: pseg:D3H65_30335

Subsystem: Benzoate degradation